Hyaluronan metabolism in Homo sapiens
Subsystem of Context-specific HBEC model from Recon3D via FASTCORE (MSBIDynamics/HMPV-Host-VBOF), a genome-scale metabolic model of Homo sapiens. It holds 5 reactions and 7 genes.

reaction | equation | compartment | EC | gene rule | PMID
Beta-Glucuronidase, Lysosomal | H2O + Hyaluronan → D-Glucuronate + Hyaluronan Degradation Product 1 | lysosome | 3.2.1.31 | GUSB or HYAL3 | 3468507, 3924735, 3987656
Beta-N-Acetylhexosaminidase, Lysosomal | H2O + Hyaluronan Degradation Product 1 → N-Acetyl-D-Glucosamine + Hyaluronan Biosynthesis, Precursor 1 | lysosome | 3.2.1.52 | (HEXA and HEXB) or HEXA or HEXB | 10336991, 11707436, 12562784
Beta-Glucuronidase, Lysosomal | 2 H2O + Hyaluronan Biosynthesis, Precursor 1 → N-Acetyl-D-Glucosamine + D-Glucuronate | lysosome | 3.2.1.31 | GUSB | 3468507, 3924735, 3987656
Hyaluronan Synthase | Uridine-5'-Diphosphate-N-Acetyl-Alpha-D-Glucosamine [cytoplasm] + Uridine-5'-Diphosphate-Glucuronate [cytoplasm] → 2 H+ [cytoplasm] + 2 Uridine Diphosphate [cytoplasm] + Hyaluronan Biosynthesis, Precursor 1 [extracellular] | several | 2.4.1.212 | HAS3 or HAS1 or HAS3 or HAS2 | 12512858, 8651928, 8798477, 8798544, 9083017
Hyaluronan Synthase | Hyaluronan Biosynthesis, Precursor 1 [extracellular] + Uridine-5'-Diphosphate-N-Acetyl-Alpha-D-Glucosamine [cytoplasm] + Uridine-5'-Diphosphate-Glucuronate [cytoplasm] → 2 H+ [cytoplasm] + 2 Uridine Diphosphate [cytoplasm] + Hyaluronan [extracellular] | several | 2.4.1.212 | HAS3 or HAS1 or HAS3 or HAS2 | 12512858, 8651928, 8798477, 8798544, 9083017